Organism: Bos taurus
Category: Metabolite Pathway / Metabolic
Propagated by homology from SMP0020938

Summary
A triglyceride (TG, triacylglycerol, TAG, or triacylglyceride) is an ester derived from glycerol and three fatty acids. Triglycerides are the main constituents of body fat in humans and other animals, as well as vegetable fat. They are also present in the blood to enable the bidirectional transference of adipose fat and blood glucose from the liver, and are a major component of human skin oils. (Wikipedia) De novo biosynthesis of triglycerides is also known as the phosphatidic acid pathway, and it is mainly associated with the liver and adipose tissue. All membrane-localized enzymes are coloured dark green in the image. First, dihydroxyacetone phosphate (or glycerone phosphate) from glycolysis is used by the cytosolic enzyme glycerol-3-phosphate dehydrogenase [NAD(+)] to synthesize sn-glycerol 3-phosphate. Second, the mitochondrial outer membrane enzyme glycerol-3-phosphate acyltransferase esterifies an acyl-group to the sn-1 position of sn-glycerol 3-phosphate to form 1-acyl-sn-glycerol 3-phosphate (lysophosphatidic acid or LPA). The next three steps are localized to the endoplasmic reticulum membrane. The enzyme 1-acyl-sn-glycerol-3-phosphate acyltransferase converts LPA into phosphatidic acid (1,2-diacyl-sn-glycerol 3-phosphate) by esterifying an acyl-group to the sn-2 position of the glycerol backbone. Next, magnesium-dependent phosphatidate phosphatase catalyzes the conversion of phosphatidic acid into diacylglycerol. Last, the enzyme diacylglycerol O-acyltransferase synthesizes triacylglycerol from diacylglycerol and a fatty acyl-CoA.

Reactions among these elements
1. Dihydroxyacetone phosphate + NADH => Glycerol 3-phosphate + NAD; enzyme: Glycerol-3-phosphate dehydrogenase [NAD(+)], cytoplasmic (GPD1)
2. Myristoleoyl-CoA + Glycerol 3-phosphate => Coenzyme A + LysoPA(14:1(9Z)/0:0); enzyme: Glycerol-3-phosphate acyltransferase (GNPAT)
3. LysoPA(14:1(9Z)/0:0) + Nervonoyl-CoA => Coenzyme A + PA(14:1(9Z)/24:1(15Z)); enzyme: 1-Acyl-sn-glycerol-3-phosphate acyltransferase (AGPAT1)
4. PA(14:1(9Z)/24:1(15Z)) + Water => DG(14:1(9Z)/24:1(15Z)/0:0) + Phosphate; enzyme: Phosphatidate phosphatase
5. DG(14:1(9Z)/24:1(15Z)/0:0) + Docosahexaenoyl-CoA => TG(14:1(9Z)/24:1(15Z)/22:6(4Z,7Z,10Z,13Z,16Z,19Z)) + Coenzyme A; enzyme: Diacylglycerol O-acyltransferase

Proteins
Glycerol-3-phosphate dehydrogenase [NAD(+)], cytoplasmic (GPD1, Q5EA88)

Metabolites
Coenzyme A; DG(14:1(9Z)/24:1(15Z)/0:0); Dihydroxyacetone phosphate; Docosahexaenoyl-CoA; Glycerol 3-phosphate; Hydrogen Ion; LysoPA(14:1(9Z)/0:0); Myristoleoyl-CoA; NAD; NADH; Nervonoyl-CoA; PA(14:1(9Z)/24:1(15Z)); Phosphate; TG(14:1(9Z)/24:1(15Z)/22:6(4Z,7Z,10Z,13Z,16Z,19Z)); Water

References
PMID 16305752, PMID 16276094, PMID 11860120, PMID 19393038, PMID 11827942, PMID 12077321

Pathway: De Novo Triacylglycerol Biosynthesis TG(14:1(9Z)/24:1(15Z)/22:6(4Z,7Z,10Z,13Z,16Z,19Z)) (SMP0154282, PW155951)